Pyruvate metabolism in Corynebacterium pseudotuberculosis 31
Subsystem of Path2Models BMID000000142590, a genome-scale metabolic model of Corynebacterium pseudotuberculosis 31. It holds 30 reactions and 28 genes.
The model assigns no subsystems; reactions are grouped by the KEGG pathway of their KEGG reaction, so a group may be only a fragment of its pathway. Arrows are two-way because the pipeline did not curate directions.

1. acetyl-CoA:phosphate acetyltransferase, EC 2.3.1.8
   CoA + acetyl phosphate(2-) <-> acetyl-CoA(4-) + phosphate  (intracellular)
   Genes: Cp31_1826
   KEGG R00230

2. acetyl-CoA:3-methyl-2-oxobutanoate C-acetyltransferase (thioester-hydrolysing, carboxymethyl-forming), EC 2.3.3.13, 4.1.3.12
   H2O + acetyl-CoA(4-) + 3-methyl-2-oxobutanoate <-> H(+) + CoA + (2S)-2-isopropylmalate(2-)  (intracellular)
   Genes: Cp31_0174
   KEGG R01213

3. Acetyl-CoA:formate C-acetyltransferase, EC 1.97.1.4, 2.3.1.54
   CoA + pyruvate <-> acetyl-CoA(4-) + formate  (intracellular)
   Genes: Cp31_0260 or Cp31_0248 or Cp31_0486 or Cp31_1494
   KEGG R00212

4. Acetyl-CoA:carbon-dioxide ligase (ADP-forming), EC 6.4.1.2
   H(+) + malonyl-CoA(5-) + ADP + phosphate <-> acetyl-CoA(4-) + ATP + bicarbonate  (intracellular)
   Genes: Cp31_0614 or Cp31_0490
   KEGG R00742

5. Pyruvate:carbon-dioxide ligase (ADP-forming), EC 6.4.1.1
   pyruvate + ATP + bicarbonate <-> H(+) + oxaloacetate + ADP + phosphate  (intracellular)
   Genes: Cp31_0487 or Cp31_0575
   KEGG R00344

6. GTP:oxaloacetate carboxy-lyase (adding GTP;phosphoenolpyruvate-forming), EC 4.1.1.32
   H(+) + oxaloacetate + GTP <-> CO(2) + GDP(2-) + phosphoenolpyruvate  (intracellular)
   Genes: Cp31_1933 or Cp31_1113
   KEGG R00431

7. pyruvate:thiamin diphosphate acetaldehydetransferase (decarboxylating), EC 1.2.4.1, 2.2.1.6, 4.1.1.1
   H(+) + H(+) + pyruvate + Thiamine diphosphate <-> CO(2) + 2-Hydroxyethyl-ThPP  (intracellular)
   Genes: Cp31_1494 or Cp31_0900 or Cp31_0901 or Cp31_0248 or Cp31_0486
   KEGG R00014

8. R03270, EC 1.2.4.1
   H(+) + [Dihydrolipoyllysine-residue acetyltransferase] S-acetyldihydrolipoyllysine + Thiamine diphosphate <-> 2-Hydroxyethyl-ThPP + Enzyme N6-(lipoyl)lysine  (intracellular)
   Genes: Cp31_1494 or Cp31_0248 or Cp31_0486
   KEGG R03270

9. enzyme N6-(dihydrolipoyl)lysine:NAD+ oxidoreductase, EC 1.8.1.4
   H(+) + NADH(2-) + Enzyme N6-(lipoyl)lysine <-> dihydrolipoylprotein + NAD(+)  (intracellular)
   Genes: Cp31_0248 or Cp31_0486 or Cp31_1457 or Cp31_1494
   KEGG R07618

10. acetyl-CoA:enzyme N6-(dihydrolipoyl)lysine S-acetyltransferase, EC 2.3.1.12
   dihydrolipoylprotein + acetyl-CoA(4-) <-> CoA + [Dihydrolipoyllysine-residue acetyltransferase] S-acetyldihydrolipoyllysine  (intracellular)
   Genes: Cp31_0248 or Cp31_0486 or Cp31_1494
   KEGG R02569

11. (S)-Lactate:NAD+ oxidoreductase, EC 1.1.1.27
   H(+) + NADH(2-) + pyruvate <-> (S)-lactate + NAD(+)  (intracellular)
   Genes: Cp31_0308 or Cp31_1986
   KEGG R00703

12. (S)-Lactate:ferricytochrome-c 2-oxidoreductase, EC 1.1.2.3
   2 H(+) + pyruvate + 2 ferrocytochrome c <-> (S)-lactate + 2 ferricytochrome c  (intracellular)
   Genes: Cp31_0308 or Cp31_1986
   KEGG R00196

13. (S)-Lactate:oxaloacetate oxidoreductase, EC 1.1.99.7
   pyruvate + (S)-malate <-> (S)-lactate + oxaloacetate  (intracellular)
   Genes: Cp31_0308 or Cp31_1986
   KEGG R01447

14. ITP:oxaloacetate carboxy-lyase (adding ITP; phosphoenolpyruvate-forming), EC 4.1.1.32, 4.1.1.49
   H(+) + CO(2) + phosphoenolpyruvate + IDP <-> ITP(3-) + oxaloacetate  (intracellular)
   Genes: Cp31_1933 or Cp31_1113
   KEGG R00726

15. (S)-malate:NAD+ oxidoreductase, EC 1.1.1.299, 1.1.1.37, 1.1.1.38
   H(+) + NADH(2-) + oxaloacetate <-> NAD(+) + (S)-malate  (intracellular)
   Genes: Cp31_1590
   KEGG R00342

16. (S)-malate hydro-lyase (fumarate-forming), EC 4.2.1.2
   H2O + fumarate(2-) <-> (S)-malate  (intracellular)
   Genes: Cp31_0743
   KEGG R01082

17. (S)-Malate:(acceptor) oxidoreductase, EC 1.1.5.4, 1.1.99.16
   H(+) + FAD + (S)-malate <-> H(+) + FADH2 + oxaloacetate  (intracellular)
   Genes: Cp31_1310
   KEGG R01257

18. phosphate:oxaloacetate carboxy-lyase (adding phosphate;phosphoenolpyruvate-forming), EC 4.1.1.31
   H(+) + oxaloacetate + phosphate <-> CO(2) + H2O + phosphoenolpyruvate  (intracellular)
   Genes: Cp31_1113 or Cp31_1933
   KEGG R00345

19. oxaloacetate carboxy-lyase (pyruvate-forming), EC 1.1.1.38, 1.1.1.40, 4.1.1.-, 4.1.1.3
   H(+) + oxaloacetate <-> CO(2) + pyruvate  (intracellular)
   Genes: Cp31_0575 or Cp31_0487
   KEGG R00217, R00219

20. pyruvate:ubiquinone oxidoreductase, EC 1.2.5.1
   H2O + pyruvate + Ubiquinone <-> CO(2) + acetate + Ubiquinol  (intracellular)
   Genes: Cp31_1738
   KEGG R03145

21. ATP:acetate phosphotransferase, EC 2.7.2.1, 2.7.2.15
   acetyl phosphate(2-) + ADP <-> acetate + ATP  (intracellular)
   Genes: Cp31_1825
   KEGG R00315

22. Acetyl phosphate phosphohydrolase, EC 3.6.1.7
   H2O + acetyl phosphate(2-) <-> H(+) + acetate + phosphate  (intracellular)
   Genes: Cp31_1350
   KEGG R00317

23. diphosphate:acetate phosphotransferase, EC 2.7.2.12
   acetyl phosphate(2-) + phosphate <-> diphosphate(3-) + acetate  (intracellular)
   Genes: Cp31_1825
   KEGG R00320

24. pyruvate:ferredoxin 2-oxidoreductase (CoA-acetylating), EC 1.2.7.-, 1.2.7.1
   H(+) + CO(2) + reduced ferredoxin + acetyl-CoA(4-) <-> CoA + oxidized ferredoxin + pyruvate  (intracellular)
   Genes: Cp31_0248 or Cp31_0260 or Cp31_0486 or Cp31_1494
   KEGG R01196

25. ATP:pyruvate 2-O-phosphotransferase, EC 2.7.1.40
   pyruvate + ATP <-> H(+) + ADP + phosphoenolpyruvate  (intracellular)
   Genes: Cp31_1366 or Cp31_1585
   KEGG R00200

26. NTP:pyruvate O2-phosphotransferase, EC 2.7.1.40
   pyruvate + ribonucleoside triphosphate <-> ribonucleoside diphosphate + phosphoenolpyruvate  (intracellular)
   Genes: Cp31_1366
   KEGG R02320

27. ATP:oxaloacetate carboxy-lyase (transphosphorylating;phosphoenolpyruvate-forming), EC 4.1.1.49
   CO(2) + ADP + phosphoenolpyruvate <-> ATP + oxaloacetate  (intracellular)
   Genes: Cp31_1113 or Cp31_1933
   KEGG R00341

28. (S)-malate:NADP+ oxidoreductase, EC 1.1.1.299, 1.1.1.82
   H(+) + oxaloacetate + NADPH <-> NADP(+) + (S)-malate  (intracellular)
   Genes: Cp31_1590
   KEGG R00343

29. ATP:pyruvate,water phosphotransferase, EC 2.7.9.2
   H2O + pyruvate + ATP <-> 2 H(+) + AMP + phosphoenolpyruvate + phosphate  (intracellular)
   Genes: Cp31_1366
   KEGG R00199

30. Succinate:ubiquinone oxidoreductase, EC 1.3.5.1
   succinate(2-) + Ubiquinone <-> Ubiquinol + fumarate(2-)  (intracellular)
   Genes: Cp31_0250 or Cp31_0251 or Cp31_0252
   KEGG R02164

Genes: Cp31_1494, Cp31_0900, Cp31_0901, Cp31_0248, Cp31_0486, Cp31_0308, Cp31_1986, Cp31_1366, Cp31_1585, Cp31_1457, Cp31_1933, Cp31_1113, Cp31_0743, Cp31_1590, Cp31_0487, Cp31_0575, Cp31_0174, Cp31_1826, Cp31_1825, Cp31_0260, Cp31_1310, Cp31_1738, Cp31_0614, Cp31_0490, Cp31_1350, Cp31_0250, Cp31_0251, Cp31_0252